Path2Models BMID000000140248: Nitrogen metabolism
Organism: Streptomyces coelicolor (strain ATCC BAA-471 / A3(2) / M145)
16 reactions and 60 genes.
The model assigns no subsystems; reactions are grouped by the KEGG pathway of their KEGG reaction, so a group may be only a fragment of its pathway. Arrows are two-way because the pipeline did not curate directions.

1. L-Glutamate:ammonia ligase (ADP-forming), EC 6.3.1.2
   H(+) + L-glutamine zwitterion + ADP + phosphate <-> NH4(+) + ATP + L-glutamate  (intracellular)
   Genes: SCO1613 or SCO2198 or SCO2210 or SCO2241 or SCO6962 or SCO7049 or MetaCyc_SCO6962_MONOMER or MetaCyc_SCO1613_MONOMER or MetaCyc_SCO2198_MONOMER or MetaCyc_SCO2210_MONOMER or MetaCyc_SCO2241_MONOMER

2. L-Glutamate:NADP+ oxidoreductase (transaminating), EC 1.4.1.13
   H(+) + 2-oxoglutarate + L-glutamine zwitterion + NADPH <-> NADP(+) + 2 L-glutamate  (intracellular)
   Genes: SCO1977 or SCO2025 or SCO2026 or SCO2999 or SCO4683 or SCO0386 or MetaCyc_SCO1977_MONOMER or MetaCyc_SCO2025_MONOMER or MetaCyc_SCO2026_MONOMER

3. L-glutamate:NAD+ oxidoreductase (transaminating), EC 1.4.1.14
   H(+) + NADH(2-) + 2-oxoglutarate + L-glutamine zwitterion <-> NAD(+) + 2 L-glutamate  (intracellular)
   Genes: SCO1977 or SCO2025 or SCO2026 or SCO2999 or SCO4683 or SCO0386

4. L-glutamate:NAD+ oxidoreductase (deaminating), EC 1.4.1.2, 1.4.1.3, 1.4.1.4
   H2O + NAD(+) + L-glutamate <-> H(+) + NADH(2-) + NH4(+) + 2-oxoglutarate  (intracellular)
   Genes: SCO2999 or SCO4683 or SCO1977 or SCO2025 or SCO2026

5. L-Glutamate:NADP+ oxidoreductase (deaminating), EC 1.4.1.13, 1.4.1.2, 1.4.1.3, 1.4.1.4
   H2O + NADP(+) + L-glutamate <-> H(+) + NH4(+) + 2-oxoglutarate + NADPH  (intracellular)
   Genes: SCO4683 or SCO1977 or SCO2025 or SCO2026 or SCO2999 or MetaCyc_SCO4683_MONOMER

6. NIRBD-RXN.c, EC 1.6.6.-, 1.7.1.4
   5 H(+) + 3 NADH(2-) + nitrite <-> NH4(+) + 2 H2O + 3 NAD(+)  (intracellular)
   Genes: SCO2487 or SCO2488

7. nitrite:NAD+ oxidoreductase, EC 1.17.3.2, 1.7.1.1, 1.7.1.2
   H(+) + NADH(2-) + nitrate <-> nitrite + H2O + NAD(+)  (intracellular)
   Genes: SCO0216 or SCO0217 or SCO0218 or SCO0219 or SCO2473 or SCO4947 or SCO4948 or SCO4949 or SCO4950 or SCO6532 or SCO6533 or SCO6534 or SCO6535

8. nitrite:acceptor oxidoreductase, EC 1.7.99.4
   nitrite + H2O + an oxidized electron acceptor <-> nitrate + AH2  (intracellular)
   Genes: SCO0216 or SCO0217 or SCO0218 or SCO0219 or SCO2473 or SCO4947 or SCO4948 or SCO4949 or SCO4950 or SCO6532 or SCO6533 or SCO6534 or SCO6535 or MetaCyc_SCO0216_MONOMER or MetaCyc_SCO0217_MONOMER or MetaCyc_SCO0218_MONOMER or MetaCyc_SCO0219_MONOMER or MetaCyc_SCO2473_MONOMER or MetaCyc_SCO4947_MONOMER or MetaCyc_SCO4948_MONOMER or MetaCyc_SCO4949_MONOMER or MetaCyc_SCO4950_MONOMER or MetaCyc_SCO6532_MONOMER or MetaCyc_SCO6533_MONOMER or MetaCyc_SCO6534_MONOMER or MetaCyc_SCO6535_MONOMER

9. nitrite:ferredoxin oxidoreductase, EC 1.7.7.2
   nitrite + 2 oxidized ferredoxin + H2O <-> 2 reduced ferredoxin + nitrate  (intracellular)
   Genes: SCO0216 or SCO0217 or SCO0218 or SCO0219 or SCO2473 or SCO4947 or SCO4948 or SCO4949 or SCO4950 or SCO6532 or SCO6533 or SCO6534 or SCO6535

10. Ammonia:ferredoxin oxidoreductase, EC 1.7.7.1
   7 H(+) + nitrite + 6 reduced ferredoxin <-> NH4(+) + 6 oxidized ferredoxin + 2 H2O  (intracellular)
   Genes: SCO2487 or SCO2488 or MetaCyc_SCO6102_MONOMER

11. Nitrite reductase (NAD(P)H), EC 1.7.1.4
   5 H(+) + nitrite + 3 NADPH <-> NH4(+) + 2 H2O + 3 NADP(+)  (intracellular)
   Genes: SCO2487 or SCO2488 or MetaCyc_SCO2486_MONOMER or MetaCyc_SCO2487_MONOMER or MetaCyc_SCO2488_MONOMER

12. nitrite:NADP+ oxidoreductase, EC 1.7.1.1, 1.7.1.2, 1.7.1.3
   H(+) + nitrate + NADPH <-> nitrite + H2O + NADP(+)  (intracellular)
   Genes: SCO0216 or SCO0217 or SCO0218 or SCO0219 or SCO2473 or SCO4947 or SCO4948 or SCO4949 or SCO4950 or SCO6532 or SCO6533 or SCO6534 or SCO6535

13. ethylnitronate:oxygen 2-oxidoreductase (nitrite-forming), EC 1.13.12.16
   H(+) + nitrite + H2O + flavin mononucleotide + acetaldehyde <-> FMNH2 + nitroethane + dioxygen  (intracellular)
   Genes: SCO2553

14. ammonia:ferricytochrome-c oxidoreductase, EC 1.7.2.2
   6 H(+) + nitrite + 6 ferrocytochrome c <-> NH4(+) + 2 H2O + 6 ferricytochrome c  (intracellular)
   Genes: SCO2487 or SCO2488

15. carbonate hydro-lyase (carbon-dioxide-forming), EC 1.6.5.4, 4.2.1.1
   H(+) + bicarbonate <-> CO(2) + H2O  (intracellular)
   Genes: SCO2093 or SCO3562 or SCO3721 or SCO6055 or MetaCyc_SCO3721_MONOMER or MetaCyc_SCO6055_MONOMER

16. Cyanate C-N-lyase, EC 4.2.1.104
   H(+) + CO(2) + carbamate <-> H(+) + isocyanic acid + bicarbonate  (intracellular)